Fructose and mannose metabolism in Escherichia coli EPECa14
Subsystem of AGORA2 Escherichia coli EPECa14, a genome-scale metabolic model of Escherichia coli EPECa14, version 2.01. It holds 32 reactions and 48 genes.

- Glycitol + Nicotinamide adenine dinucleotide phosphate <-> Aldose + proton + Nicotinamide adenine dinucleotide phosphate - reduced in the cytosol. Alditol:NADP+ 1-oxidoreductase, encoded by WP_001058807.1.
- Glycitol + Nicotinamide adenine dinucleotide <-> Aldose + proton + Nicotinamide adenine dinucleotide - reduced in the cytosol. Alditol:NAD+ 1-oxidoreductase, encoded by WP_001058807.1.
- Nicotinamide adenine dinucleotide phosphate + D-glucitol <-> D-glucose + proton + Nicotinamide adenine dinucleotide phosphate - reduced in the cytosol. alpha-D-Glucose:NADP+ 1-oxidoreductase, encoded by WP_001058807.1.
- D-glucose <-> D-Fructose in the cytosol. xylose isomerase (EC 5.3.1.5), encoded by (ECEPECA14_RS14130 or WP_001149582.1) or (WP_000790012.1 or ECEPECA14_RS14560).
- ATP + D-Fructose -> ADP + D-Fructose 6-phosphate + proton in the cytosol. Hexokinase (D-Fructose:ATP) (EC 2.7.1.1, 2.7.1.4), no gene assigned.
- ADP + D-Fructose 6-phosphate <-> AMP + D-Fructose 1,6-bisphosphate + proton in the cytosol. ADP:D-fructose-6-phosphate 1-phosphotransferase, encoded by WP_000621656.1 or ECEPECA14_RS13125 or WP_001300603.1.
- D-Mannitol 1-phosphate + Nicotinamide adenine dinucleotide <-> D-Fructose 6-phosphate + proton + Nicotinamide adenine dinucleotide - reduced in the cytosol. mannitol-1-phosphate 5-dehydrogenase (EC 1.1.1.17), encoded by ECEPECA14_RS16020 or ECEPECA14_RS16020.
- D-Mannose 6-phosphate <-> D-Fructose 6-phosphate in the cytosol. Mannose-6-Phosphate Isomerase (EC 5.3.1.8), encoded by ECEPECA14_RS03160 or ECEPECA14_RS01320 or WP_001170683.1.
- Nicotinamide adenine dinucleotide + D-Sorbitol 6-phosphate <-> D-Fructose 6-phosphate + proton + Nicotinamide adenine dinucleotide - reduced in the cytosol. sorbitol-6-phosphate dehydrogenase (EC 1.1.1.140), encoded by (ECEPECA14_RS14520 or WP_001195423.1 or ECEPECA14_RS11825) or (ECEPECA14_RS11825 or ECEPECA14_RS14520 or WP_001195423.1).
- ATP + D-Fructose -> ADP + D-Fructose 1-phosphate + proton in the cytosol. Ketohexokinase (EC 2.7.1.3), encoded by ECEPECA14_RS14280.
- D-Fructose 1-phosphate <-> Dihydroxyacetone phosphate + D-Glyceraldehyde in the cytosol. D-Fructose 1-Phosphate D-Glyceraldehyde-3-Phosphate-Lyase (EC 4.1.2.13), encoded by ECEPECA14_RS10730.
- L-Fuculose 1-phosphate <-> Dihydroxyacetone phosphate + (S)-lactaldehyde in the cytosol. L-fuculose 1-phosphate aldolase (EC 4.1.2.17), encoded by ECEPECA14_RS11325 or ECEPECA14_RS09835.
- L-Rhamnulose 1-phosphate <-> Dihydroxyacetone phosphate + (S)-lactaldehyde in the cytosol. Rhamnulose-1-phosphate aldolase (EC 4.1.2.19), encoded by WP_001179751.1 or ECEPECA14_RS12375.
- 2-(alpha-D-Mannosyl)-3-phosphoglycerate + Water <-> proton + 2(alpha-D-Mannosyl)-D-glycerate + hydrogenphosphate in the cytosol. alpha-D-mannosyl-3-phosphoglycerate phosphohydrolase, encoded by WP_000213425.1.
- ATP + Erythritol <-> ADP + D-Erythritol 4-phosphate in the cytosol. ATP:erythritol 4-phosphotransferase, encoded by WP_000136776.1 or ECEPECA14_RS07740.
- beta-D-fructofuranose 2,6-bisphosphate(4-) + Water -> D-Fructose 6-phosphate + hydrogenphosphate in the cytosol. Fructose-2, 6-Bisphosphate 2-Phosphatase (EC 3.1.3.46), encoded by ECEPECA14_RS05640.
- L-fucose <-> L-fuculose in the cytosol. L-fucose isomerase (EC 5.3.1.25), encoded by WP_000724147.1 or ECEPECA14_RS11315.
- ATP + L-fuculose -> ADP + L-Fuculose 1-phosphate + proton in the cytosol. L-fuculokinase (EC 2.7.1.51), encoded by WP_000808376.1 or ECEPECA14_RS11310.
- ATP + L-fucose -> ADP + L-Fucose 1-phosphate + proton in the cytosol. Fucokinase (EC 2.7.1.52), encoded by ECEPECA14_RS00785 or WP_000091263.1.
- GDP + proton + D-Mannose 1-phosphate -> GDP-alpha-D-mannose(2-) + hydrogenphosphate in the cytosol. Mannose-1-Phosphate Guanylyltransferase (GDP) (EC 2.7.7.22), encoded by ECEPECA14_RS01320 or ECEPECA14_RS01320.
- GDP-alpha-D-mannose(2-) -> GDP-4-dehydro-6-deoxy-alpha-D-mannose(2-) + Water in the cytosol. GDP-D-Mannose Dehydratase (EC 4.2.1.47), encoded by WP_000048190.1 or ECEPECA14_RS01300.
- GDP-4-dehydro-6-deoxy-alpha-D-mannose(2-) + proton + Nicotinamide adenine dinucleotide phosphate - reduced -> GDP-L-fucose(2-) + Nicotinamide adenine dinucleotide phosphate in the cytosol. GDP-L-Fucose Synthase (EC 1.1.1.271), encoded by ECEPECA14_RS01305.
- Water + mannotriose (beta-1,4) <-> D-Galactose + Melibiose in the cytosol. Alpha-galactosidase (EC 3.2.1.22), encoded by ECEPECA14_RS15805.
- Water + D-Mannitol 1-phosphate -> D-Mannitol + hydrogenphosphate in the cytosol. mannitol 1 phosphatase, encoded by ECEPECA14_RS22280.
- D-Mannitol + Nicotinamide adenine dinucleotide <-> proton + D-Mannose + Nicotinamide adenine dinucleotide - reduced in the cytosol. mannitol:NAD+ 1-oxidoreductase, encoded by WP_000884049.1.
- ATP + D-Mannose -> ADP + proton + D-Mannose 6-phosphate in the cytosol. Hexokinase (D-Mannose:ATP) (EC 2.7.1.1, 2.7.1.7), no gene assigned.
- D-Mannose 1-phosphate <-> D-Mannose 6-phosphate in the cytosol. Phosphomannomutase (EC 5.4.2.8), encoded by ECEPECA14_RS01325.
- L-Rhamnose <-> L-Rhamnulose in the cytosol. L-rhamnose isomerase (EC 5.3.1.14), encoded by (WP_000211515.1 or ECEPECA14_RS12370) or (WP_000211515.1 or ECEPECA14_RS12370).
- ATP + L-Rhamnulose -> ADP + proton + L-Rhamnulose 1-phosphate in the cytosol. rhamnulokinase (EC 2.7.1.5), encoded by WP_000144123.1 or ECEPECA14_RS12365.
- Water + Nicotinamide adenine dinucleotide + Salicylaldehyde <-> 2 proton + Nicotinamide adenine dinucleotide - reduced + Salicylic acid, o-Hydroxybenzoic acid in the cytosol. salicylaldehyde:NAD+ oxidoreductase, encoded by WP_001289165.1 or WP_000799956.1 or ECEPECA14_RS08415.
- Nicotinamide adenine dinucleotide phosphate - reduced + L-Sorbose 1-phosphate <-> Nicotinamide adenine dinucleotide phosphate + D-Sorbitol 6-phosphate in the cytosol. L-sorbose 1-phosphate reductase (EC 1.1.1.-), encoded by ECEPECA14_RS14500 or WP_000858545.1 or WP_000853221.1.
- Nicotinamide adenine dinucleotide phosphate + xylitol <-> proton + Nicotinamide adenine dinucleotide phosphate - reduced + aldehydo-D-xylose in the cytosol. Xylitol:NADP+ oxidoreductase (EC 1.1.1.179), encoded by WP_001058807.1.